iYali_411 (rhto-GEM): Glycerophospholipid metabolism
Organism: Yarrowia lipolytica
46 reactions and 30 genes.

reaction | equation | compartment | EC | gene rule | PMID
CDP-diacylglycerol synthase | CTP + H+ + phosphatidate <-> diphosphate + CDP-diacylglycerol | mitochondrial membrane | 2.7.7.41 | YALI0E14443g | -
cardiolipin synthase | CDP-diacylglycerol + phosphatidylglycerol -> H+ + CMP + cardiolipin | mitochondrial membrane | 2.7.8.- | YALI0F23837g | -
CL phospholipase | H2O + cardiolipin -> H+ + monolysocardiolipin + fatty acid | mitochondrial membrane | 3.5.1.- | YALI0D17842g | 22345606
MLCL:PC acyltransferase | phosphatidylcholine + monolysocardiolipin <-> cardiolipin + 1-acylglycerophosphocholine | mitochondrial membrane | 2.3.1.23 | YALI0C14036g | 22345606
phosphatidylglycerolphosphate synthase | glycerol 3-phosphate + CDP-diacylglycerol -> H+ + CMP + 3-(3-sn-phosphatidyl)-sn-glycerol 1-phosphate | mitochondrial membrane | 2.7.8.5 | YALI0E14102g | -
PGP phosphatase | H2O + 3-(3-sn-phosphatidyl)-sn-glycerol 1-phosphate -> phosphate + phosphatidylglycerol | mitochondrial membrane | 3.1.3.27 | YALI0A14157g | 22345606
PG phospholipase C | H2O + phosphatidylglycerol -> H+ + glycerol 3-phosphate + diglyceride | mitochondrial membrane | 3.1.4.- | YALI0F08217g | 22345606
choline/ethanolaminephosphotransferase | CDP-ethanolamine + diglyceride -> H+ + CMP + phosphatidylethanolamine | endoplasmic reticulum membrane | 2.7.8.1 | YALI0C10989g | -
phosphatidylethanolamine methyltransferase | S-adenosyl-L-methionine + phosphatidylethanolamine -> H+ + S-adenosyl-L-homocysteine + phosphatidyl-N-methylethanolamine | endoplasmic reticulum membrane | 2.1.1.17 | YALI0E06061g or YALI0E12441g | -
phospholipid methyltransferase | S-adenosyl-L-methionine + phosphatidyl-N-methylethanolamine -> H+ + S-adenosyl-L-homocysteine + phosphatidyl-N,N-dimethylethanolamine | endoplasmic reticulum membrane | 2.1.1.71 | YALI0E12441g | -
phospholipid methyltransferase | S-adenosyl-L-methionine + phosphatidyl-N,N-dimethylethanolamine -> H+ + S-adenosyl-L-homocysteine + phosphatidylcholine | endoplasmic reticulum membrane | 2.1.1.71 | YALI0E12441g | -
PC phospholipase B | H2O + phosphatidylcholine -> H+ + 1-acylglycerophosphocholine + fatty acid | endoplasmic reticulum membrane | 3.1.1.5 | YALI0B11044g | 22345606
LPC phospholipase B | H2O + 1-acylglycerophosphocholine -> H+ + sn-glycero-3-phosphocholine + fatty acid | endoplasmic reticulum membrane | 3.1.1.5 | YALI0B11044g | 22345606
cholinephosphotransferase | CDP-choline + diglyceride -> H+ + CMP + phosphatidylcholine | endoplasmic reticulum membrane | 2.7.8.2 | YALI0C10989g | -
ethanolamine kinase | ATP + ethanolamine -> ADP + H+ + O-phosphoethanolamine | cytoplasm | 2.7.1.32, 2.7.1.82 | YALI0E16907g | 9506987
phosphoethanolamine cytidyltransferase | CTP + H+ + O-phosphoethanolamine -> CDP-ethanolamine + diphosphate | cytoplasm | 2.7.7.14 | YALI0C06303g | -
glycerol-3-phosphate dehydrogenase (NAD) | dihydroxyacetone phosphate + H+ + NADH -> glycerol 3-phosphate + NAD | cytoplasm | 1.1.1.8 | YALI0B02948g | 8196651
glycerol-3-phosphate/dihydroxyacetone phosphate acyltransferase | dihydroxyacetone phosphate + acyl-CoA -> coenzyme A + acylglycerone phosphate | endoplasmic reticulum membrane | 2.3.1.42 | YALI0C00209g | -
glycerol-3-phosphate/dihydroxyacetone phosphate acyltransferase | dihydroxyacetone phosphate + acyl-CoA -> coenzyme A + acylglycerone phosphate | lipid particle | 2.3.1.42 | YALI0C00209g | -
acyldihydroxyacetonephosphate reductase | H+ + NADPH + acylglycerone phosphate <-> NADP(+) + 1-acyl-sn-glycerol 3-phosphate | lipid particle | - | - | -
glycerol-3-phosphate/dihydroxyacetone phosphate acyltransferase | glycerol 3-phosphate + acyl-CoA -> coenzyme A + 1-acyl-sn-glycerol 3-phosphate | endoplasmic reticulum membrane | 2.3.1.15 | YALI0C00209g | -
glycerophosphodiester phosphodiesterase (glycerophosphocholine) | H2O + sn-glycero-3-phosphocholine -> choline + glycerol 3-phosphate + H+ | cytoplasm | 3.1.4.46 | YALI0E32791g | 16141200
choline kinase | ATP + choline -> ADP + choline phosphate + H+ | cytoplasm | 2.7.1.32 | YALI0E16907g | 10329685
choline phosphate cytididyltransferase | choline phosphate + CTP + H+ -> CDP-choline + diphosphate | cytoplasm | 2.7.7.15 | YALI0D18271g | -
phosphatidylserine decarboxylase | H+ + phosphatidyl-L-serine -> carbon dioxide + phosphatidylethanolamine | mitochondrial membrane | 4.1.1.65 | YALI0D21604g | -
phosphatidylserine decarboxylase | H+ + phosphatidyl-L-serine -> carbon dioxide + phosphatidylethanolamine | Golgi membrane | 4.1.1.65 | YALI0D03480g | -
phosphatidylserine decarboxylase | H+ + phosphatidyl-L-serine -> carbon dioxide + phosphatidylethanolamine | vacuolar membrane | 4.1.1.65 | YALI0D03480g | -
phospholipase D | H2O + phosphatidylcholine -> choline + H+ + phosphatidate | cell envelope | - | YALI0E18898g | -
DAG kinase | CTP + diglyceride -> H+ + CDP + phosphatidate | endoplasmic reticulum membrane | 2.7.1.174 | YALI0F19052g | 22345606
CDP-diacylglycerol synthase | H+ + CTP + phosphatidate <-> diphosphate + CDP-diacylglycerol | endoplasmic reticulum membrane | 2.7.7.41 | YALI0E14443g | -
phosphatidylinositol synthase | myo-inositol + CDP-diacylglycerol -> H+ + CMP + 1-phosphatidyl-1D-myo-inositol | endoplasmic reticulum membrane | 2.7.8.11 | YALI0F20328g | -
PS synthase | L-serine + CDP-diacylglycerol -> H+ + CMP + phosphatidyl-L-serine | endoplasmic reticulum membrane | 2.7.8.8 | YALI0D08514g | -
PC phospholipase B | H2O + phosphatidylcholine -> H+ + 1-acylglycerophosphocholine + fatty acid | cell envelope | 3.1.1.5 | YALI0E16060g or YALI0D08206g or YALI0B01771g or YALI0E22462g | 22345606
LPC phospholipase B | H2O + 1-acylglycerophosphocholine -> H+ + sn-glycero-3-phosphocholine + fatty acid | cell envelope | 3.1.1.5 | YALI0E16060g or YALI0D08206g or YALI0B01771g or YALI0E22462g | 22345606
PE phospholipase B | H2O + phosphatidylethanolamine -> H+ + fatty acid + 1-acylglycerophosphoethanolamine | cell envelope | 3.1.1.5 | YALI0E16060g or YALI0D08206g or YALI0B01771g or YALI0E22462g | 22345606
LPE phospholipase B | H2O + 1-acylglycerophosphoethanolamine -> H+ + sn-glycero-3-phosphoethanolamine + fatty acid | cell envelope | 3.1.1.5 | YALI0E16060g or YALI0D08206g or YALI0B01771g or YALI0E22462g | 22345606
PS phospholipase B | H2O + phosphatidyl-L-serine -> H+ + fatty acid + 1-acylglycerophosphoserine | cell envelope | 3.1.1.5 | YALI0E16060g or YALI0D08206g or YALI0B01771g or YALI0E22462g | 22345606
LPS phospholipase B | H2O + 1-acylglycerophosphoserine -> H+ + sn-glycero-3-phosphoserine + fatty acid | cell envelope | 3.1.1.5 | YALI0E16060g or YALI0D08206g or YALI0B01771g or YALI0E22462g | 22345606
PI phospholipase B | H2O + 1-phosphatidyl-1D-myo-inositol -> H+ + fatty acid + 1-acylglycerophosphoinositol | cell envelope | 3.1.1.5 | YALI0E16060g or YALI0D08206g or YALI0B01771g or YALI0E22462g | 22345606
LPI phospholipase B | H2O + 1-acylglycerophosphoinositol -> H+ + 1-(sn-glycero-3-phospho)-1D-myo-inositol + fatty acid | cell envelope | 3.1.1.5 | YALI0E16060g or YALI0D08206g or YALI0B01771g or YALI0E22462g | 22345606
DGPP phosphatase | H2O + 1,2-diacylglycerol 3-diphosphate -> phosphate + H+ + phosphatidate | vacuolar membrane | 3.1.3.4, 3.1.3.81 | YALI0B14531g | 22345606
lysoPA phosphatase, vacuolar membrane | H2O + 1-acyl-sn-glycerol 3-phosphate -> phosphate + 1-monoglyceride | vacuolar membrane | 3.1.3.4, 3.1.3.81 | YALI0B14531g | 22345606
PC phospholipase A2, lipid particle | H2O + phosphatidylcholine -> H+ + fatty acid + 1-acylglycerophosphocholine | lipid particle | 3.1.1.3 | YALI0F10010g | 22345606
PE phospholipase A2, lipid particle | H2O + phosphatidylethanolamine -> H+ + fatty acid + 1-acylglycerophosphoethanolamine | lipid particle | 3.1.1.3 | YALI0F10010g | 22345606
glycerol-3-phosphate dehydrogenase (fad) | FAD + glycerol 3-phosphate -> dihydroxyacetone phosphate + FADH2 | mitochondrion | 1.1.5.3 | YALI0B13970g | -
glycerol-3-phosphate dehydrogenase (NAD) | dihydroxyacetone phosphate + H+ + NADH -> glycerol 3-phosphate + NAD | mitochondrion | 1.1.1.8 | YALI0B02948g | -

Genes: YALI0F23837g, YALI0E14443g, YALI0E16907g, YALI0D18271g, YALI0C10989g, YALI0B13970g, YALI0B02948g, YALI0C00209g, YALI0E32791g, YALI0E06061g, YALI0E12441g, YALI0E14102g, YALI0F20328g, YALI0D21604g, YALI0D03480g, YALI0D08514g, YALI0C06303g, YALI0E18898g, YALI0F19052g, YALI0A14157g, YALI0D17842g, YALI0C14036g, YALI0B11044g, YALI0E16060g, YALI0D08206g, YALI0B01771g, YALI0E22462g, YALI0F08217g, YALI0B14531g, YALI0F10010g